Non-homologous end-joining - Tardiphaga sp. vice154
KEGG pathway tarv03450
Organism: Tardiphaga sp. vice154 (Prokaryotes > Bacteria > Alphaproteobacteria > Tardiphaga)
The steps and any description are KEGG's general ones. This genome's genes are matched to them by orthology.
Only part of this genome's gene assignments is listed here.
Class: Genetic Information Processing > Replication and repair

Nonhomologous end joining (NHEJ) eliminates DNA double-strand breaks (DSBs) by direct ligation. NHEJ involves binding of the KU heterodimer to double-stranded DNA ends, recruitment of DNA-PKcs (MRX complex in yeast), processing of ends, and recruitment of the DNA ligase IV (LIG4)-XRCC4 complex, which brings about ligation. A recent study shows that bacteria accomplish NHEJ using just two proteins (Ku and DNA ligase), whereas eukaryotes require many factors. NHEJ repairs DSBs at all stages of the cell cycle, bringing about the ligation of two DNA DSBs without the need for sequence homology, and so is error-prone.

## Genes
ligD (FIU28_08650): bifunctional non-homologous end joining protein LigD [K01971; EC 6.5.1.1]
